One carbon pool by folate in Klebsiella aerogenes KCTC 2190
Subsystem of KBase model GCF_000215745.1, a genome-scale metabolic model of Klebsiella aerogenes KCTC 2190. It holds 7 reactions and 5 genes.
The model file names no subsystems; reactions are grouped by the subsystem or pathway that their identifiers have in BiGG, VMH, KEGG or MetaCyc, so a group may be only a fragment of its pathway.

- NADP + 5-Methyltetrahydrofolate <-> NADPH + H+ + 5-10-Methylenetetrahydrofolate in the cytosol. 5-methyltetrahydrofolate:NADP+ oxidoreductase (EC 1.5.1.20), encoded by EAE_07605.
- NADP + 5-10-Methylenetetrahydrofolate <-> NADPH + 5-10-Methenyltetrahydrofolate in the cytosol. 5,10-methylenetetrahydrofolate:NADP+ oxidoreductase (EC 1.5.1.5), encoded by EAE_13145.
- H2O + 5-10-Methenyltetrahydrofolate <-> H+ + 10-Formyltetrahydrofolate in the cytosol. 5,10-Methenyltetrahydrofolate 5-hydrolase(decyclizing) (EC 3.5.4.9), encoded by EAE_13145.
- NAD + 5-Methyltetrahydrofolate <-> NADH + H+ + 5-10-Methylenetetrahydrofolate in the cytosol. 5-methyltetrahydrofolate:NAD+ oxidoreductase (EC 1.5.1.20), encoded by EAE_07605.
- ATP + 5-Formyltetrahydrofolate -> ADP + Phosphate + 5-10-Methenyltetrahydrofolate in the cytosol. 5-Formyltetrahydrofolate cyclo-ligase (ADP-forming) (EC 6.3.3.2), encoded by EAE_02925.
- NADP + Tetrahydrofolate <-> NADPH + H+ + Dihydrofolate in the cytosol. 5,6,7,8-Tetrahydrofolate:NADP+ oxidoreductase (EC 1.5.1.3), encoded by EAE_18090 or EAE_11010.
- NADP + Dihydrofolate <-> NADPH + H+ + Folate in the cytosol. Dihydrofolate:NADP+ oxidoreductase (EC 1.5.1.3), encoded by EAE_18090 or EAE_11010.